Ubiquinone and other terpenoid-quinone biosynthesis - Listeria monocytogenes L99 (serotype 4a)
KEGG pathway lml00130
Organism: Listeria monocytogenes L99 (serotype 4a) (Prokaryotes > Bacteria > Bacilli > Listeria)
Derived from the reference map by orthology, which does not show that the pathway is active here.
Class: Metabolism > Metabolism of cofactors and vitamins

Ubiquinone (UQ), also called coenzyme Q, and plastoquinone (PQ) are electron carriers in oxidative phosphorylation and photosynthesis, respectively. The quinoid nucleus of ubiquinone is derived from the shikimate pathway; 4-hydroxybenzoate is directly formed from chorismate in bacteria, while it can be formed from either chorismate or tyrosine in yeast. The following biosynthesis of terpenoid moiety involves reactions of prenylation, decarboxylation, and three hydroxylations alternating with three methylations. The order of these reactions are somewhat different between bacteria and yeast. Phylloquinone (vitamin K1), menaquinone (vitamin K2), and tocopherol (vitamin E) are fat-soluble vitamins. Phylloquinone is a compound present in all photosynthetic plants serving as a cofactor for photosystem I-mediated electron transport. Menaquinone is an obligatory component of the electron-transfer pathway in bacteria.

Menaquinone biosynthesis, chorismate (+ polyprenyl-PP) => menaquinol (module M00116, complete in this genome)
Step 1: Chorismate <=> Isochorismate (R01717, EC 5.4.4.2). Catalysed by menaquinone-specific isochorismate synthase: menF (lmo4a_1733).
Step 2: Isochorismate => 2-Succinyl-5-enolpyruvyl-6-hydroxy-3-cyclohexene-1-carboxylate. Isochorismate + 2-Oxoglutarate <=> 2-Succinyl-5-enolpyruvyl-6-hydroxy-3-cyclohexene-1-carboxylate + CO2 (R08165, EC 2.2.1.9). Catalysed by 2-succinyl-5-enolpyruvyl-6-hydroxy-3-cyclohexene-1-carboxylate synthase: menD (lmo4a_1732).
Step 3: 2-Succinyl-5-enolpyruvyl-6-hydroxy-3-cyclohexene-1-carboxylate => (1R,6R)-6-Hydroxy-2-succinylcyclohexa-2,4-diene-1-carboxylate. 2-Succinyl-5-enolpyruvyl-6-hydroxy-3-cyclohexene-1-carboxylate <=> (1R,6R)-6-Hydroxy-2-succinylcyclohexa-2,4-diene-1-carboxylate + Pyruvate (R08166, EC 4.2.99.20). Catalysed by 2-succinyl-6-hydroxy-2,4-cyclohexadiene-1-carboxylate synthase: lmo4a_1731.
Step 4: (1R,6R)-6-Hydroxy-2-succinylcyclohexa-2,4-diene-1-carboxylate => 2-Succinylbenzoate. 2-Succinylbenzoate + H2O <=> (1R,6R)-6-Hydroxy-2-succinylcyclohexa-2,4-diene-1-carboxylate (R04031, EC 4.2.1.113). Catalysed by o-succinylbenzoate synthase: menC (lmo4a_2522).
Step 5: 2-Succinylbenzoate => 2-Succinylbenzoyl-CoA. ATP + 2-Succinylbenzoate + CoA <=> AMP + Diphosphate + 2-Succinylbenzoyl-CoA (R04030, EC 6.2.1.26). Catalysed by o-succinylbenzoate---CoA ligase: menE (lmo4a_1729).
Step 6: 2-Succinylbenzoyl-CoA <=> 1,4-Dihydroxy-2-naphthoyl-CoA. 2-Succinylbenzoyl-CoA <=> 1,4-Dihydroxy-2-naphthoyl-CoA + H2O (R07263, EC 4.1.3.36). Catalysed by naphthoate synthase: menB (lmo4a_1730).
Step 7: 1,4-Dihydroxy-2-naphthoyl-CoA => 1,4-Dihydroxy-2-naphthoate. 1,4-Dihydroxy-2-naphthoyl-CoA + H2O <=> 1,4-Dihydroxy-2-naphthoate + CoA (R07262, EC 3.1.2.28). Catalysed by 1,4-dihydroxy-2-naphthoyl-CoA hydrolase: lmo4a_2390.
Step 8: 1,4-Dihydroxy-2-naphthoate + all-trans-Polyprenyl diphosphate => Demethylmenaquinol. all-trans-Polyprenyl diphosphate + 1,4-Dihydroxy-2-naphthoate <=> Demethylmenaquinol + Diphosphate + CO2 (R10757, EC 2.5.1.74). Catalysed by 1,4-dihydroxy-2-naphthoate polyprenyltransferase: menA (lmo4a_1734).
Step 9: Demethylmenaquinol => Menaquinol. Demethylmenaquinol + S-Adenosyl-L-methionine <=> Menaquinol + S-Adenosyl-L-homocysteine (R09736, EC 2.1.1.163). Catalysed by demethylmenaquinone methyltransferase / 2-methoxy-6-polyprenyl-1,4-benzoquinol methylase: menH (lmo4a_1988).

Further reactions
  2-Methoxy-6-all-trans-polyprenyl-1,4-benzoquinol => 5-Methoxy-2-methyl-3-(all-trans-polyprenyl)benzene-1,4-diol. S-Adenosyl-L-methionine + 2-Methoxy-6-all-trans-polyprenyl-1,4-benzoquinol <=> S-Adenosyl-L-homocysteine + 5-Methoxy-2-methyl-3-(all-trans-polyprenyl)benzene-1,4-diol (R09737, EC 2.1.1.201). Catalysed by demethylmenaquinone methyltransferase / 2-methoxy-6-polyprenyl-1,4-benzoquinol methylase: menH.
  Phylloquinone => Phylloquinol. Phylloquinone + NADH + H+ <=> Phylloquinol + NAD+ (R03816, EC 1.6.5.2). Catalysed by NAD(P)H dehydrogenase (quinone): lmo4a_1846; NAD(P)H dehydrogenase (quinone): lmo4a_0458.
  Menaquinone => Menaquinol. Menaquinone + H+ + NADH <=> Menaquinol + NAD+ (R02964, EC 1.6.5.2). Catalysed by NAD(P)H dehydrogenase (quinone): lmo4a_1846; NAD(P)H dehydrogenase (quinone): lmo4a_0458.
  2-Polyprenyl-6-methoxy-1,4-benzoquinone + S-Adenosyl-L-methionine <=> 2-Polyprenyl-3-methyl-6-methoxy-1,4-benzoquinone + S-Adenosyl-L-homocysteine (R08774). Catalysed by demethylmenaquinone methyltransferase / 2-methoxy-6-polyprenyl-1,4-benzoquinol methylase: menH.

Compounds on the reference map, across all species
L-Tyrosine; 4-Hydroxybenzoate; p-Coumaroyl-CoA; Chorismate; Geranyl diphosphate; Geranylgeranyl diphosphate; Ubiquinol; Ubiquinone; trans-Cinnamate; Homogentisate; 4-Coumarate; Menaquinone; Isochorismate; 3-(4-Hydroxyphenyl)pyruvate; Phylloquinone; alpha-Tocopherol; gamma-Tocopherol; 2-Succinylbenzoate; 4-Hydroxybenzoyl-CoA; 2-Succinylbenzoyl-CoA; Phylloquinol; 1,4-Dihydroxy-2-naphthoate; (R)-3-(4-Hydroxyphenyl)lactate; 4-(beta-D-Glucosyloxy)benzoate; all-trans-Nonaprenyl diphosphate; Phytyl diphosphate; 2-Polyprenylphenol; (1R,6R)-6-Hydroxy-2-succinylcyclohexa-2,4-diene-1-carboxylate; Menaquinol; all-trans-Polyprenyl diphosphate; 4-Hydroxy-3-polyprenylbenzoate; Vitamin K1 epoxide; Spirodilactone; Geranylhydroquinone; 2-Phytyl-1,4-naphthoquinone; delta-Tocopherol; beta-Tocopherol; alpha-Tocotrienol; beta-Tocotrienol; gamma-Tocotrienol; delta-Tocotrienol; 1,4-Dihydroxy-2-naphthoyl-CoA; 2-Methyl-6-phytylquinol; 2,3-Dimethyl-5-phytylquinol; 2-Succinyl-5-enolpyruvyl-6-hydroxy-3-cyclohexene-1-carboxylate; Plastoquinol-9; Futalosine; Dehypoxanthine futalosine; Cyclic dehypoxanthine futalosine; 1,4-Dihydroxy-6-naphthoate; Shikonin; 2-Polyprenyl-6-hydroxyphenol; 2-Polyprenyl-6-methoxyphenol; 3,4-Dihydroxy-5-polyprenylbenzoate; 3-Methoxy-4-hydroxy-5-polyprenylbenzoate; 2-Polyprenyl-3-methyl-6-methoxy-1,4-benzoquinone; 2-Polyprenyl-3-methyl-5-hydroxy-6-methoxy-1,4-benzoquinone; 2-Methyl-6-solanyl-1,4-benzoquinol; Geranyl-hydroxybenzoate; 3''-Hydroxy-geranylhydroquinone; Deoxyshikonin; Dihydroechinofuran; Dihydroshikonofuran; Demethylmenaquinol; 2-Methoxy-6-all-trans-polyprenyl-1,4-benzoquinol; 5-Methoxy-2-methyl-3-(all-trans-polyprenyl)benzene-1,4-diol; 2,3-Epoxymenaquinone; 6-Geranylgeranyl-2-methylbenzene-1,4-diol; 6-Geranylgeranyl-2,3-dimethylbenzene-1,4-diol; 3-[(1-Carboxyvinyl)oxy]benzoate; 6-Amino-6-deoxyfutalosine; Demethylphylloquinol; 3-Demethylubiquinol; 2-Carboxy-1,4-naphthoquinone

Modules complete in this genome
  Menaquinone biosynthesis, chorismate (+ polyprenyl-PP) => menaquinol (M00116)

Related pathways
  Oxidative phosphorylation; Phenylalanine, tyrosine and tryptophan biosynthesis; Terpenoid backbone biosynthesis
